Cell Envelope Biosynthesis in an organism or community that the file does not name
Subsystem of SRR9220114.asm1 (Gibbons-Lab/2021_microbiome_course_data), a genome-scale metabolic model of an organism or community that the file does not name. It holds 53 reactions and 40 genes.
The model file names no subsystems; reactions are grouped by the subsystem or pathway that their identifiers have in BiGG, VMH, KEGG or MetaCyc, so a group may be only a fragment of its pathway.

1. 3-hydroxyacyl-[acyl-carrier-protein] dehydratase (n-C8:0) (3HAD80), EC 2.3.1.-, 2.3.1.85, 2.3.1.86, 4.2.1.58, 4.2.1.59, 4.2.1.61
   (R)-3-Hydroxyoctanoyl-[acyl-carrier protein] -> H2O + Trans-Oct-2-enoyl-[acyl-carrier protein]  (cytosol)
   Genes: k141_284_171 or k141_37_46

2. Enoyl-[acyl-carrier-protein] reductase (NADH) (n-C8:0) (EAR80x), EC 2.3.1.-
   H+ + NADH + Trans-Oct-2-enoyl-[acyl-carrier protein] -> NAD+ + Octanoyl-ACP (n-C8:0ACP)  (cytosol)
   Genes: k141_314_35

3. Fatty-acyl-ACP hydrolase (FA80ACPHi), EC 3.1.2.21
   H2O + Octanoyl-ACP (n-C8:0ACP) -> Acyl carrier protein + H+ + Octanoate (n-C8:0)  (cytosol)
   Genes: k141_295_11

4. Acyl-[acyl-carrier-protein] synthetase  (n-C14:1) (AACPS2), EC 6.2.1.20
   Acyl carrier protein + ATP + Tetradecenoate (n-C14:1) -> AMP + Diphosphate + Cis-tetradec-7-enoyl-[acyl-carrier protein] (n-C14:1)  (cytosol)
   Genes: k141_311_37 or (k141_284_50 and k141_311_37)

5. Fatty-acyl-ACP hydrolase (FA141ACPHi), EC 3.1.2.14
   H2O + Cis-tetradec-7-enoyl-[acyl-carrier protein] (n-C14:1) -> Acyl carrier protein + H+ + Tetradecenoate (n-C14:1)  (cytosol)
   Genes: k141_102_13 or k141_295_11

6. Acyl-[acyl-carrier-protein] synthetase  (n-C16:1) (AACPS4)
   Acyl carrier protein + ATP + Hexadecenoate (n-C16:1) -> AMP + Cis-hexadec-9-enoyl-[acyl-carrier protein] (n-C16:1) + Diphosphate  (cytosol)
   Genes: k141_311_37 or (k141_284_50 and k141_311_37)

7. Fatty-acyl-ACP hydrolase (FA161ACPHi), EC 3.1.2.14
   H2O + Cis-hexadec-9-enoyl-[acyl-carrier protein] (n-C16:1) -> Acyl carrier protein + H+ + Hexadecenoate (n-C16:1)  (cytosol)
   Genes: k141_102_13 or k141_295_11

8. Acyl-[acyl-carrier-protein] synthetase  (n-C12:0) (AACPS7), EC 6.2.1.
   Acyl carrier protein + ATP + Dodecanoate (n-C12:0) -> AMP + Dodecanoyl-ACP (n-C12:0ACP) + Diphosphate  (cytosol)
   Genes: k141_311_37 or (k141_284_50 and k141_311_37)

9. Fatty-acyl-ACP hydrolase (FA120ACPHi), EC 3.1.2.21
   Dodecanoyl-ACP (n-C12:0ACP) + H2O -> Acyl carrier protein + Dodecanoate (n-C12:0) + H+  (cytosol)
   Genes: k141_102_13 or k141_295_11

10. Acyl-[acyl-carrier-protein] synthetase  (n-C8:0) (AACPS9), EC 6.2.1.
   Acyl carrier protein + ATP + Octanoate (n-C8:0) -> AMP + Octanoyl-ACP (n-C8:0ACP) + Diphosphate  (cytosol)
   Genes: k141_311_37 or (k141_284_50 and k141_311_37)

11. Enoyl-[acyl-carrier-protein] reductase (NADPH) (n-C8:0) (EAR80y), EC 2.3.1.86
   H+ + NADPH + Trans-Oct-2-enoyl-[acyl-carrier protein] -> NADP+ + Octanoyl-ACP (n-C8:0ACP)  (cytosol)
   Genes: k141_314_35

12. D-alanine-D-alanine ligase (reversible) (ALAALAr), EC 6.3.2.4
   2 D-Alanine + ATP <-> ADP + D-Alanyl-D-alanine + H+ + Phosphate  (cytosol)
   Genes: k141_291_33 or k141_342_20

13. UDP-N-acetylmuramoyl-L-alanyl-D-glutamyl-meso-2,6-diaminopimeloyl-D-alanyl-D-alanine synthetase (UGMDDS), EC 6.3.2.10
   D-Alanyl-D-alanine + ATP + UDP-N-acetylmuramoyl-L-alanyl-D-gamma-glutamyl-meso-2,6-diaminopimelate -> ADP + H+ + Phosphate + UDP-N-acetylmuramoyl-L-alanyl-D-glutamyl-meso-2,6-diaminopimeloyl-D-alanyl-D-alanine  (cytosol)
   Genes: k141_342_26

14. Phospho-N-acetylmuramoyl-pentapeptide-transferase (meso-2,6-diaminopimelate) (PAPPT3), EC 2.7.8.13
   Undecaprenyl phosphate + UDP-N-acetylmuramoyl-L-alanyl-D-glutamyl-meso-2,6-diaminopimeloyl-D-alanyl-D-alanine -> Undecaprenyl-diphospho-N-acetylmuramoyl-L-alanyl-D-glutamyl-meso-2,6-diaminopimeloyl-D-alanyl-D-alanine + UMP  (cytosol)
   Genes: k141_342_25

15. UDP-N-acetylglucosamine-N-acetylmuramyl-(pentapeptide)pyrophosphoryl-undecaprenol N-acetylglucosamine transferase (UAGPT3), EC 2.4.1.227
   UDP-N-acetyl-D-glucosamine + Undecaprenyl-diphospho-N-acetylmuramoyl-L-alanyl-D-glutamyl-meso-2,6-diaminopimeloyl-D-alanyl-D-alanine -> H+ + Undecaprenyl-diphospho-N-acetylmuramoyl-(N-acetylglucosamine)-L-ala-D-glu-meso-2,6-diaminopimeloyl-D-ala-D-ala + UDP  (cytosol)
   Genes: k141_342_22

16. Ethanolamine ammonia-lyase (ETHAAL), EC 4.3.1.7
   Ethanolamine -> Acetaldehyde + Ammonium  (cytosol)
   Genes: k141_292_38 or (k141_292_37 and k141_292_38)

17. Fatty-acid-CoA ligase (decanoate transport via vectoral Co-A coupling) (FACOAL100t2pp)
   ATP [cytosol] + CoA [cytosol] + Decanoate (n-C10:0) [periplasm] + H+ [periplasm] -> AMP [cytosol] + Decanoyl-CoA (n-C10:0CoA) [cytosol] + H+ [cytosol] + Diphosphate [cytosol]
   Genes: k141_150_76 or k141_42_112 or k141_42_6

18. Fatty-acid-CoA thioesterase (decanoate) (FACOAE100), EC 3.1.2.2
   Decanoyl-CoA (n-C10:0CoA) + H2O -> CoA + Decanoate (n-C10:0) + H+  (cytosol)
   Genes: k141_301_9

19. Fatty-acid-CoA ligase (dodecanoate transport via vectoral Co-A coupling) (FACOAL120t2pp)
   ATP [cytosol] + CoA [cytosol] + Dodecanoate (n-C12:0) [periplasm] + H+ [periplasm] -> AMP [cytosol] + Dodecanoyl-CoA (n-C12:0CoA) [cytosol] + H+ [cytosol] + Diphosphate [cytosol]
   Genes: k141_150_76 or k141_42_112 or k141_42_6

20. Fatty-acid-CoA thioesterase (dodecanoate) (FACOAE120), EC 3.1.2.2
   Dodecanoyl-CoA (n-C12:0CoA) + H2O -> CoA + Dodecanoate (n-C12:0) + H+  (cytosol)
   Genes: k141_301_9

21. Fatty-acid-CoA ligase (tetradecanoate transport via vectoral Co-A coupling) (FACOAL140t2pp)
   ATP [cytosol] + CoA [cytosol] + H+ [periplasm] + Tetradecanoate (n-C14:0) [periplasm] -> AMP [cytosol] + H+ [cytosol] + Diphosphate [cytosol] + Tetradecanoyl-CoA (n-C14:0CoA) [cytosol]
   Genes: k141_150_76 or k141_42_112 or k141_42_6

22. Fatty-acid-CoA thioesterase (tetradecanoate) (FACOAE140), EC 3.1.2.2
   H2O + Tetradecanoyl-CoA (n-C14:0CoA) -> CoA + H+ + Tetradecanoate (n-C14:0)  (cytosol)
   Genes: k141_301_9

23. Fatty-acid-CoA ligase (tetradecenoate transport via vectoral Co-A coupling) (FACOAL141t2pp)
   ATP [cytosol] + CoA [cytosol] + H+ [periplasm] + Tetradecenoate (n-C14:1) [periplasm] -> AMP [cytosol] + H+ [cytosol] + Diphosphate [cytosol] + Tetradecenoyl-CoA (n-C14:1CoA) [cytosol]
   Genes: k141_150_76 or k141_42_112 or k141_42_6

24. Fatty-acid-CoA thioesterase (tetradecenoate) (FACOAE141)
   H2O + Tetradecenoyl-CoA (n-C14:1CoA) -> CoA + H+ + Tetradecenoate (n-C14:1)  (cytosol)
   Genes: k141_301_9

25. Fatty-acid-CoA ligase (hexadecanoate transport via vectoral Co-A coupling) (FACOAL160t2pp)
   ATP [cytosol] + CoA [cytosol] + H+ [periplasm] + Hexadecanoate (n-C16:0) [periplasm] -> AMP [cytosol] + H+ [cytosol] + Palmitoyl-CoA (n-C16:0CoA) [cytosol] + Diphosphate [cytosol]
   Genes: k141_150_76 or k141_42_112 or k141_42_6

26. Fatty-acid-CoA thioesterase (hexadecanoate) (FACOAE160), EC 3.1.2.2, 3.1.2.22
   H2O + Palmitoyl-CoA (n-C16:0CoA) -> CoA + H+ + Hexadecanoate (n-C16:0)  (cytosol)
   Genes: k141_301_9

27. Fatty-acid-CoA ligase (hexadecenoate transport via vectoral Co-A coupling) (FACOAL161t2pp)
   ATP [cytosol] + CoA [cytosol] + H+ [periplasm] + Hexadecenoate (n-C16:1) [periplasm] -> AMP [cytosol] + H+ [cytosol] + Hexadecenoyl-CoA (n-C16:1CoA) [cytosol] + Diphosphate [cytosol]
   Genes: k141_150_76 or k141_42_112 or k141_42_6

28. Fatty-acid-CoA thioesterase (hexadecenoate) (FACOAE161)
   H2O + Hexadecenoyl-CoA (n-C16:1CoA) -> CoA + H+ + Hexadecenoate (n-C16:1)  (cytosol)
   Genes: k141_301_9

29. Fatty-acid-CoA ligase (octadecanoate transport via vectoral Co-A coupling) (FACOAL180t2pp)
   ATP [cytosol] + CoA [cytosol] + H+ [periplasm] + Octadecanoate (n-C18:0) [periplasm] -> AMP [cytosol] + H+ [cytosol] + Diphosphate [cytosol] + Stearoyl-CoA (n-C18:0CoA) [cytosol]
   Genes: k141_150_76 or k141_42_112 or k141_42_6

30. Fatty-acid-CoA thioesterase (octadecanoate) (FACOAE180), EC 3.1.2.2
   H2O + Stearoyl-CoA (n-C18:0CoA) -> CoA + H+ + Octadecanoate (n-C18:0)  (cytosol)
   Genes: k141_301_9

31. Fatty-acid-CoA ligase (octadecenoate transport via vectoral Co-A coupling) (FACOAL181t2pp)
   ATP [cytosol] + CoA [cytosol] + H+ [periplasm] + Octadecenoate (n-C18:1) [periplasm] -> AMP [cytosol] + H+ [cytosol] + Octadecenoyl-CoA (n-C18:1CoA) [cytosol] + Diphosphate [cytosol]
   Genes: k141_150_76 or k141_42_112 or k141_42_6

32. Fatty-acid-CoA thioesterase (octadecenoate) (FACOAE181)
   H2O + Octadecenoyl-CoA (n-C18:1CoA) -> CoA + H+ + Octadecenoate (n-C18:1)  (cytosol)
   Genes: k141_301_9

33. Fatty-acid-CoA ligase (hexanoate transport via vectoral Co-A coupling) (FACOAL60t2pp)
   ATP [cytosol] + CoA [cytosol] + H+ [periplasm] + Hexanoate (n-C6:0) [periplasm] -> AMP [cytosol] + H+ [cytosol] + Hexanoyl-CoA (n-C6:0CoA) [cytosol] + Diphosphate [cytosol]
   Genes: k141_150_76 or k141_42_112 or k141_42_6

34. Fatty-acid-CoA thioesterase (hexanoate) (FACOAE60)
   H2O + Hexanoyl-CoA (n-C6:0CoA) -> CoA + H+ + Hexanoate (n-C6:0)  (cytosol)
   Genes: k141_301_9

35. Fatty-acid-CoA ligase (octanoate transport via vectoral Co-A coupling) (FACOAL80t2pp)
   ATP [cytosol] + CoA [cytosol] + H+ [periplasm] + Octanoate (n-C8:0) [periplasm] -> AMP [cytosol] + H+ [cytosol] + Octanoyl-CoA (n-C8:0CoA) [cytosol] + Diphosphate [cytosol]
   Genes: k141_150_76 or k141_42_112 or k141_42_6

36. Fatty-acid-CoA thioesterase (octanoate) (FACOAE80)
   H2O + Octanoyl-CoA (n-C8:0CoA) -> CoA + H+ + Octanoate (n-C8:0)  (cytosol)
   Genes: k141_301_9

37. Glucosamine-1-phosphate N-acetyltransferase (G1PACT), EC 2.3.1.157, 2.3.1.4
   Acetyl-CoA + D-Glucosamine 1-phosphate -> N-Acetyl-D-glucosamine 1-phosphate + CoA + H+  (cytosol)
   Genes: k141_24_17

38. UDP-N-acetylglucosamine diphosphorylase (UAGDP), EC 2.7.7.23
   N-Acetyl-D-glucosamine 1-phosphate + H+ + UTP -> Diphosphate + UDP-N-acetyl-D-glucosamine  (cytosol)
   Genes: k141_24_17

39. UDP-N-acetylglucosamine 1-carboxyvinyltransferase (UAGCVT), EC 2.5.1.7
   Phosphoenolpyruvate + UDP-N-acetyl-D-glucosamine -> Phosphate + UDP-N-acetyl-3-O-(1-carboxyvinyl)-D-glucosamine  (cytosol)
   Genes: k141_91_34

40. UDP-N-acetylenolpyruvoylglucosamine reductase (UAPGR), EC 1.3.1.98
   H+ + NADPH + UDP-N-acetyl-3-O-(1-carboxyvinyl)-D-glucosamine -> NADP+ + UDP-N-acetylmuramate  (cytosol)
   Genes: k141_15_1 or k141_67_46

41. UDP-N-acetylmuramoyl-L-alanine synthetase (UAMAS), EC 6.3.2.8
   L-Alanine + ATP + UDP-N-acetylmuramate -> ADP + H+ + Phosphate + UDP-N-acetylmuramoyl-L-alanine  (cytosol)
   Genes: k141_273_19 or k141_342_21

42. UDP-N-acetylmuramoyl-L-alanyl-D-glutamate synthetase (UAMAGS), EC 6.3.2.9
   ATP + D-Glutamate + UDP-N-acetylmuramoyl-L-alanine -> ADP + H+ + Phosphate + UDP-N-acetylmuramoyl-L-alanyl-D-glutamate  (cytosol)
   Genes: k141_342_24

43. UDP-N-acetylmuramoyl-L-alanyl-D-glutamyl-meso-2,6-diaminopimelate synthetase (UAAGDS), EC 6.3.2.13
   Meso-2,6-Diaminoheptanedioate + ATP + UDP-N-acetylmuramoyl-L-alanyl-D-glutamate -> ADP + H+ + Phosphate + UDP-N-acetylmuramoyl-L-alanyl-D-gamma-glutamyl-meso-2,6-diaminopimelate  (cytosol)
   Genes: k141_342_27

44. UTP-glucose-1-phosphate uridylyltransferase (irreversible) (GALUi), EC 2.7.7.64, 2.7.7.9
   D-Glucose 1-phosphate + H+ + UTP -> Diphosphate + UDPglucose  (cytosol)
   Genes: k141_240_53 or k141_69_3 or (k141_240_50 and k141_69_3)

45. Glutamine-fructose-6-phosphate transaminase (GF6PTA), EC 2.6.1.16
   D-Fructose 6-phosphate + L-Glutamine -> D-Glucosamine 6-phosphate + L-Glutamate  (cytosol)
   Genes: k141_24_18

46. Phosphoglucosamine mutase (PGAMT), EC 5.4.2.10
   D-Glucosamine 1-phosphate <-> D-Glucosamine 6-phosphate  (cytosol)
   Genes: k141_91_47

47. Glutamate racemase (GLUR), EC 5.1.1.3
   D-Glutamate <-> L-Glutamate  (cytosol)
   Genes: k141_4_74

48. Myo-inositol 1-phosphatase (MI1PP), EC 3.1.3.25
   H2O + 1D-myo-Inositol 1-phosphate -> Myo-Inositol + Phosphate  (cytosol)
   Genes: k141_23_18 or k141_321_12

49. Undecaprenyl-diphosphatase (UDCPDP)
   H2O + Undecaprenyl diphosphate -> H+ + Phosphate + Undecaprenyl phosphate  (cytosol)
   Genes: k141_264_97 or k141_314_24 or k141_76_22

50. Undecaprenyl-diphosphatase (periplasm) (UDCPDPex)
   H2O + Undecaprenyl diphosphate -> H+ + Phosphate + Undecaprenyl phosphate  (extracellular space)
   Genes: k141_76_22

51. GDP-mannose mannosyl hydrolase (GDPMNH)
   GDP-D-mannose + H2O -> GDP + H+ + D-Mannose  (cytosol)
   Genes: k141_240_41

52. GDP-mannose phyrophosphatase (GDPMNP), EC 3.6.1.-, 3.6.1.21
   GDP-D-mannose + H2O -> GMP + 2 H+ + D-Mannose 1-phosphate  (cytosol)
   Genes: k141_147_8

53. Mannose-1-phosphate guanylyltransferase (GDP) (MAN1PT2), EC 2.7.7.22
   GDP + H+ + D-Mannose 1-phosphate -> GDP-D-mannose + Phosphate  (cytosol)
   Genes: k141_240_43 or k141_240_53